One subsystem of ecKmarx (ecModels, model), a genome-scale metabolic model of an organism that the file does not name: 6 reactions and 2 genes.

1. apoprotein[c]+lipoyl-AMP[c]<=>AMP[c]+protein N6-(lipoyl)lysine[c], EC 2.7.7.63
   apoprotein + lipoyl-AMP => AMP + H+ + protein N6-(lipoyl)lysine  (cytoplasm)
   Genes: AIM22 [KLMA_50095]

2. apoprotein[c]+lipoyl-AMP[c]<=>AMP[c]+protein N6-(lipoyl)lysine[c] (reversible), EC 2.7.7.63
   AMP + H+ + protein N6-(lipoyl)lysine => apoprotein + lipoyl-AMP  (cytoplasm)
   Genes: AIM22 [KLMA_50095]

3. octanoyl-[acp]:protein N6-octanoyltransferase, EC 2.3.1.181
   apoprotein + octanoyl-ACP => ACP1 + protein N6-(octanoyl)lysine  (mitochondrion)
   Genes: LIPB [KLMA_50581]

4. octanoyl-[acp]:protein N6-octanoyltransferase (reversible), EC 2.3.1.181
   ACP1 + protein N6-(octanoyl)lysine => apoprotein + octanoyl-ACP  (mitochondrion)
   Genes: LIPB [KLMA_50581]

5. lipoyl-[acp]:protein N6-lipoyltransferase, EC 2.3.1.181
   apoprotein + lipoyl-[acp] => ACP1 + protein N6-(lipoyl)lysine  (mitochondrion)
   Genes: LIPB [KLMA_50581]

6. lipoyl-[acp]:protein N6-lipoyltransferase (reversible), EC 2.3.1.181
   ACP1 + protein N6-(lipoyl)lysine => apoprotein + lipoyl-[acp]  (mitochondrion)
   Genes: LIPB [KLMA_50581]

Subsystem: Lipoic acid metabolism